# Base excision repair - Bacillus anthracis Ames
KEGG pathway ban03410
Organism: Bacillus anthracis Ames (Prokaryotes > Bacteria > Bacilli > Bacillus)
Projected from a reference pathway through KEGG orthologs, so not all of it need apply to this organism.
Class: Genetic Information Processing > Replication and repair

Genes
nth (BA_1570): endonuclease III [K10773; EC 3.2.2.-, 4.2.99.18]
ung (BA_5648): uracil-DNA glycosylase [K03648; EC 3.2.2.27]
mutY (BA_0522): A/G-specific adenine glycosylase [K03575; EC 3.2.2.31]
BA_0869: methylpurine-DNA glycosylase family protein [K03652; EC 3.2.2.21]
mutM (BA_4830): DNA-formamidopyrimidine glycosylase [K10563; EC 3.2.2.23, 4.2.99.18]
alkA (BA_3871): DNA-3-methyladenine glycosidase [K01247; EC 3.2.2.21]
BA_1552: uracil-DNA glycosylase family protein [K21929; EC 3.2.2.27]
exoA (BA_3868): exodeoxyribonuclease III [K01142; EC 3.1.11.2]
nfo (BA_4508): deoxyribonuclease IV (phage-T(4)-induced) [K01151; EC 3.1.21.2]
polA (BA_4831): DNA-directed DNA polymerase [K02335; EC 2.7.7.7]
recJ (BA_4639): single-stranded-DNA-specific exonuclease RecJ [K07462; EC 3.1.-.-]
ligA (BA_0306): DNA ligase (NAD(+)) [K01972; EC 6.5.1.2]
